# De Novo Triacylglycerol Biosynthesis TG(20:3(8Z,11Z,14Z)/22:2(13Z,16Z)/20:4(8Z,11Z,14Z,17Z)) (PW162383)

Organism: Bos taurus
Category: Metabolic
Propagated by homology from PW036092

## Description
A triglyceride (TG, triacylglycerol, TAG, or triacylglyceride) is an ester derived from glycerol and three fatty acids. Triglycerides are the main constituents of body fat in humans and other animals, as well as vegetable fat. They are also present in the blood to enable the bidirectional transference of adipose fat and blood glucose from the liver, and are a major component of human skin oils. (Wikipedia) De novo biosynthesis of triglycerides is also known as the phosphatidic acid pathway, and it is mainly associated with the liver and adipose tissue. All membrane-localized enzymes are coloured dark green in the image. First, dihydroxyacetone phosphate (or glycerone phosphate) from glycolysis is used by the cytosolic enzyme glycerol-3-phosphate dehydrogenase [NAD(+)] to synthesize sn-glycerol 3-phosphate. Second, the mitochondrial outer membrane enzyme glycerol-3-phosphate acyltransferase esterifies an acyl-group to the sn-1 position of sn-glycerol 3-phosphate to form 1-acyl-sn-glycerol 3-phosphate (lysophosphatidic acid or LPA). The next three steps are localized to the endoplasmic reticulum membrane. The enzyme 1-acyl-sn-glycerol-3-phosphate acyltransferase converts LPA into phosphatidic acid (1,2-diacyl-sn-glycerol 3-phosphate) by esterifying an acyl-group to the sn-2 position of the glycerol backbone. Next, magnesium-dependent phosphatidate phosphatase catalyzes the conversion of phosphatidic acid into diacylglycerol. Last, the enzyme diacylglycerol O-acyltransferase synthesizes triacylglycerol from diacylglycerol and a fatty acyl-CoA.

## Reactions among these elements
1. Dihydroxyacetone phosphate + NADH => Glycerol 3-phosphate + NAD; enzyme: Glycerol-3-phosphate dehydrogenase [NAD(+)], cytoplasmic (GPD1)
2. Dihomo-γ-Linolenoyl-CoA + Glycerol 3-phosphate => Coenzyme A + LysoPA(20:3(8Z,11Z,14Z)/0:0); enzyme: Glycerol-3-phosphate acyltransferase (GNPAT)
3. LysoPA(20:3(8Z,11Z,14Z)/0:0) + Docosadienoyl-CoA => Coenzyme A + PA(20:3(8Z,11Z,14Z)/22:2(13Z,16Z)); enzyme: 1-Acyl-sn-glycerol-3-phosphate acyltransferase (AGPAT1)
4. PA(20:3(8Z,11Z,14Z)/22:2(13Z,16Z)) + Water => DG(20:3(8Z,11Z,14Z)/22:2(13Z,16Z)/0:0) + Phosphate; enzyme: Phosphatidate phosphatase
5. DG(20:3(8Z,11Z,14Z)/22:2(13Z,16Z)/0:0) + Eicosatetraenoyl-CoA => TG(20:3(8Z,11Z,14Z)/22:2(13Z,16Z)/20:4(8Z,11Z,14Z,17Z)) + Coenzyme A; enzyme: Diacylglycerol O-acyltransferase

## Proteins
Glycerol-3-phosphate dehydrogenase [NAD(+)], cytoplasmic (GPD1, Q5EA88)

## Metabolites
Coenzyme A; DG(20:3(8Z,11Z,14Z)/22:2(13Z,16Z)/0:0); Dihomo-γ-Linolenoyl-CoA; Dihydroxyacetone phosphate; Docosadienoyl-CoA; Eicosatetraenoyl-CoA; Glycerol 3-phosphate; Hydrogen Ion; LysoPA(20:3(8Z,11Z,14Z)/0:0); NAD; NADH; PA(20:3(8Z,11Z,14Z)/22:2(13Z,16Z)); Phosphate; TG(20:3(8Z,11Z,14Z)/22:2(13Z,16Z)/20:4(8Z,11Z,14Z,17Z)); Water